Brevundimonas-naejangsanensis (paromita98/RECONSTRUCTION-OF-GENOME-SCALE-METABOLIC-MODEL): 4-nitrophenol degradation I
Organism: Brevundimonas naejangsanensis
5 reactions and 6 genes.

- H2O + NAD + 4-Hydroxymuconic semialdehyde -> 2 H+ + NADH + Maleylacetate in the cytosol. 4-Hydroxymuconic-semialdehyde:NAD+ oxidoreductase (EC 1.2.1.61), encoded by NZ_CP032707_1_1326563_1327969 or NZ_CP032707_1_153547_152096 or NZ_CP032707_1_1634273_1632831 or NZ_CP032707_1_2027115_2025856.
- H+ + NADH + Maleylacetate -> NAD + 3-Oxoadipate in the cytosol. 3-oxoadipate:NAD+ oxidoreductase (EC 1.3.1.32), encoded by NZ_CP032707_1_1326563_1327969 or NZ_CP032707_1_153547_152096 or NZ_CP032707_1_1634255_1632834 or NZ_CP032707_1_2027115_2025856.
- H+ + NADPH + Maleylacetate -> NADP + 3-Oxoadipate in the cytosol. 3-oxoadipate:NADP+ oxidoreductase (EC 1.3.1.32), encoded by NZ_CP032707_1_1326563_1327969 or NZ_CP032707_1_153547_152096 or NZ_CP032707_1_1634255_1632834 or NZ_CP032707_1_2027115_2025856.
- H+ + NADPH + Chinone -> NADP + Quinol in the cytosol. NADPH:p-benzoquinone oxidoreductase (EC 1.6.5.6), encoded by NZ_CP032707_1_2667217_2666618.
- H+ + NADH + 5-Methylmaleylacetate -> NAD + 2-Methyl-3-oxoadipate in the cytosol. maleylacetate reductase (EC 1.3.1.32), encoded by NZ_CP032707_1_1326563_1327969 or NZ_CP032707_1_153547_152096 or NZ_CP032707_1_1634255_1632834 or NZ_CP032707_1_2027115_2025856.